One subsystem of 1834207.0 (lanl/friendlyNets), a genome-scale metabolic model of Erysipelotrichaceae bacterium I46: 16 reactions and 7 genes.
The model file names no subsystems; reactions are grouped by the subsystem or pathway that their identifiers have in BiGG, VMH, KEGG or MetaCyc, so a group may be only a fragment of its pathway.

- Cob(I)yrinate diamide + ATP + H+ => Triphosphate + Adenosyl cobyrinate diamide in the cytosol. ATP:cob(I)yrinic acid-a,c-diamide Cobeta-adenosyltransferase (EC 2.5.1.17), encoded by WP_065532219.1.
- 2 5-Aminolevulinate => 2 H2O + H+ + Porphobilinogen in the cytosol. 5-aminolevulinate hydro-lyase (adding 5-aminolevulinate and cyclizing; porphobilinogen-forming) (EC 4.2.1.24), encoded by WP_008817391.1.
- 4 Porphobilinogen + H2O => Hydroxymethylbilane + 4 NH3 in the cytosol. porphobilinogen:(4-[2-carboxyethyl]-3-[carboxymethyl]pyrrol-2-yl)methyltransferase (hydrolysing) (EC 2.5.1.61, 4.3.1.8), encoded by WP_065531251.1.
- Hydroxymethylbilane => H2O + UroporphyrinogenIII in the cytosol. Hydroxymethylbilane hydro-lyase(cyclizing) (EC 4.2.1.75), no gene assigned.
- Precorrin 2 + NAD <=> Sirohydrochlorin + NADH + 2 H+ in the cytosol. S-Adenosyl-L-methionine:uroporphyrin-III C-methyltransferase (EC 1.3.1.76), encoded by WP_008817389.1.
- Sirohydrochlorin + Fe2+ => 2 H+ + Siroheme in the cytosol. S-Adenosyl-L-methionine:uroporphyrin-III C-methyltransferase (EC 4.99.1.4), no gene assigned.
- 5-Aminolevulinate <=> L-Glutamate1-semialdehyde in the cytosol. (S)-4-Amino-5-oxopentanoate 4,5-aminomutase (EC 5.4.3.8), encoded by WP_065531252.1.
- NADPH + H+ + L-Glutamyl-tRNA-Glu <=> NADP + L-Glutamate1-semialdehyde + tRNA-Glu in the cytosol. L-glutamate-semialdehyde: NADP+ oxidoreductase(L-glutamyl-tRNA(Glu)-forming) (EC 1.2.1.70), encoded by WP_065531250.1.
- tRNA-Glu + ATP + L-Glutamate => L-Glutamyl-tRNA-Glu + PPi + AMP + H+ in the cytosol. L-Glutamate:tRNA(Glu) ligase (AMP-forming) (EC 6.1.1.17, 6.1.1.24), encoded by WP_002609395.1 or WP_002609395.1.
- Cobinamide + ATP + H+ => Adenosyl cobinamide + Triphosphate in the cytosol. ATP:cobinamide Cobeta-adenosyltransferase (EC 2.5.1.17), encoded by WP_065532219.1.
- GTP + Adenosyl cobinamide => GDP + H+ + Adenosyl cobinamide phosphate in the cytosol. rxn04413 (EC 2.7.1.156), no gene assigned.
- Adenosyl cobinamide phosphate + GTP => Adenosylcobinamide-GDP + PPi + H+ in the cytosol. Adenosyl cobinamide phosphate guanyltransferase (EC 2.7.7.62), no gene assigned.
- alpha-Ribazole + Adenosylcobinamide-GDP => H+ + GMP + Calomide in the cytosol. Adenosylcobalamin 5'-phosphate synthase (EC 2.7.8.26), no gene assigned.
- ATP + Cbl => Calomide + Triphosphate in the cytosol. ATP:cob(I)alamin Co-beta-adenosyltransferase (EC 2.5.1.17), encoded by WP_065532219.1.
- Nicotinate ribonucleotide + Dimethylbenzimidazole => H+ + Niacin + alpha-Ribazole 5'-phosphate in the cytosol. Nicotinate-nucleotide:dimethylbenzimidazole phospho-D-ribosyltransferase (EC 2.4.2.21), no gene assigned.
- alpha-Ribazole 5'-phosphate + H2O => alpha-Ribazole + Phosphate in the cytosol. alpha-ribazole 5-phosphate phosphatase (EC 3.1.3.73), no gene assigned.

Subsystem: Porphyrin and chlorophyll metabolism